One subsystem of AGORA2 Enterococcus faecalis ERV63, a genome-scale metabolic model of Enterococcus faecalis ERV63, version 2.01: 67 reactions and 50 genes.

1. dTDP-4-amino-4,6-dideoxy-D-glucose ammonia-lyase(dTDP-3-oxo-4,6-dideoxy-D-glucose-forming)
   dTDP-4-amino-4,6-dideoxy-D-galactose ⇌ dTDP-3-oxo-4,6-dideoxy-D-glucose + Ammonium  (cytosol)
   Genes: HMPREF1336_RS05425 or WP_002358614.1

2. R07384
   CMP + 2 H+ + Plasmenylethanolamine ⇌ 1-Alkenyl-2-acylglycerol + CDP-ethanolamine(1-)  (cytosol)
   Genes: HMPREF1336_RS19025 or WP_002368238.1
   MetaNetX MNXR17268

3. CDP-glycerol polyglycerophosphate glycerophosphotransferase
   N-Acetyl-beta-D-mannosaminyl-1,4-N-acetyl-D- glucosaminyldiphosphoundecaprenol + 45 CDPglycerol ⇌ 45 CMP + 45 H+ + Prenol-45n teichoic acid  (cytosol)
   Genes: HMPREF1336_RS06735 and HMPREF1336_RS10180
   MetaNetX MNXR28650

4. D-alanine-polyphosphoribitol ligase
   45 D-alanine + 45 ATP + Prenol-45n teichoic acid → 45 AMP + 45 H2O + 45 Diphosphate + Prenol-45n teichoic acid-alanine substituted  (cytosol)
   Genes: HMPREF1336_RS05720 and HMPREF1336_RS05710 and (WP_002382501.1 or HMPREF1336_RS05715) and HMPREF1336_RS05705
   MetaNetX MNXR28649

5. Teichoic acid D-alanine substituted export
   Peptidoglycan polymer (n-1 subunits) + Prenol-45n teichoic acid-alanine substituted ⇌ glycerol teichoic acid (n=45), linked, D-ala substituted + Undecaprenyl phosphate  (cytosol)
   Genes: (HMPREF1336_RS06770 or HMPREF1336_RS12735) and (HMPREF1336_RS12740 or HMPREF1336_RS06765)
   MetaNetX MNXR28654

6. UDP-N-acetylglucosamine:undecaprenylphosphate N-acetylglucosamine -1-phosphate transferase, EC 2.7.8.33
   UDP-N-acetyl-alpha-D-glucosamine(2-) + Undecaprenyl phosphate → UMP + Undecaprenyl diphospho N-acetyl-glucosamine  (cytosol)
   Genes: HMPREF1336_RS12675
   MetaNetX MNXR81467

7. Minor teichoic acid synthesis (n=30)
   H2O + 30 UDP-N-acetyl-D-galactosamine(2-) + 30 UDPglucose ⇌ minor teichoic acid (acetylgalactosamine glucose phosphate, n=30) + 30 UDP + 30 UMP  (cytosol)
   MetaNetX MNXR84311

8. phospho-N-acetylmuramoyl-pentapeptide-transferase (gamma-glutamate), EC 2.7.8.13
   UDP-N-acetylmuramoyl-L-alanyl-gamma-D-glutamyl-L-lysyl-D-alanyl-D-alanine + Undecaprenyl phosphate → Undecaprenyl-diphospho-N-acetylmuramoyl-L-alanyl-gamma-D-glutamyl-L-lysyl-D-alanyl-D-alanine + UMP  (cytosol)
   Genes: HMPREF1336_RS19025 or WP_002368238.1
   MetaNetX MNXR55822

9. UDP-N-acetylglucosamine-N-acetylmuramyl-(pentapeptide)pyrophosphoryl-undecaprenol N-acetylglucosamine transferase, EC 2.4.1.227
   Undecaprenyl-diphospho-N-acetylmuramoyl-L-alanyl-gamma-D-glutamyl-L-lysyl-D-alanyl-D-alanine + UDP-N-acetyl-alpha-D-glucosamine(2-) → H+ + Undecaprenyl-diphospho-N-acetylmuramoyl-(N-acetylglucosamine)-L-alanyl-gamma-D-glutamyl-L-lysyl-D-alanyl-D-alanine + UDP  (cytosol)
   Genes: HMPREF1336_RS19035 or WP_002355896.1
   MetaNetX MNXR55984

10. glutamine synthetase (uaaGgla), EC 6.3.1.2
   ATP + Ammonium + Undecaprenyl-diphospho-N-acetylmuramoyl-(N-acetylglucosamine)-L-alanyl-gamma-D-glutamyl-L-lysyl-D-alanyl-D-alanine → ADP + H+ + phosphate + Undecaprenyl-diphospho-N-acetylmuramoyl-(N-acetylglucosamine)-L-alanyl-D-isoglutaminyl-L-lysyl-D-alanyl-D-alanine  (cytosol)
   Genes: HMPREF1336_RS12855
   MetaNetX MNXR83020

11. phospho-N-acetylmuramoyl-pentapeptide-transferase (meso-2,6-diaminopimelate), EC 2.7.8.13
   Undecaprenyl phosphate + UDP-N-acetylmuramoyl-L-alanyl-D-glutamyl-meso-2,6-diaminopimeloyl-D-alanyl-D-alanine → Undecaprenyl-diphospho-N-acetylmuramoyl-L-alanyl-D-glutamyl-meso-2,6-diaminopimeloyl-D-alanyl-D-alanine + UMP  (cytosol)
   Genes: HMPREF1336_RS19025 or WP_002368238.1
   MetaNetX MNXR4101

12. UDP-N-acetylglucosamine-N-acetylmuramyl-(pentapeptide)pyrophosphoryl-undecaprenol N-acetylglucosamine transferase, EC 2.4.1.227
   UDP-N-acetyl-alpha-D-glucosamine(2-) + Undecaprenyl-diphospho-N-acetylmuramoyl-L-alanyl-D-glutamyl-meso-2,6-diaminopimeloyl-D-alanyl-D-alanine → H+ + Undecaprenyl-diphospho-N-acetylmuramoyl-(N-acetylglucosamine)-L-ala-D-glu-meso-2,6-diaminopimeloyl-D-ala-D-ala + UDP  (cytosol)
   Genes: HMPREF1336_RS19035 or WP_002355896.1
   MetaNetX MNXR55985

13. glutamine synthetase (uaagmda), EC 6.3.1.2
   ATP + Ammonium + Undecaprenyl-diphospho-N-acetylmuramoyl-(N-acetylglucosamine)-L-ala-D-glu-meso-2,6-diaminopimeloyl-D-ala-D-ala → ADP + H+ + phosphate + Undecaprenyl-diphospho-N-acetylmuramoyl-(N-acetylglucosamine)-L-alanyl-D-glutaminyl-meso-2,6-diaminopimeloyl-D-alanyl-D-alanine  (cytosol)
   Genes: HMPREF1336_RS12855
   MetaNetX MNXR83021

14. Peptidoglycan subunit synthesis
   Peptidoglycan polymer (n-1 subunits) + H+ + Undecaprenyl-diphospho-N-acetylmuramoyl-(N-acetylglucosamine)-L-ala-D-glu-meso-2,6-diaminopimeloyl-D-ala-D-ala → Peptidoglycan polymer (n subunits) + CO2 + Undecaprenyl diphosphate  (cytosol)
   Genes: HMPREF1336_RS07745 or HMPREF1336_RS10295 or HMPREF1336_RS05110
   MetaNetX MNXR67415

15. undecaprenyl-diphosphatase, EC 3.6.1.27
   H2O + Undecaprenyl diphosphate → H+ + phosphate + Undecaprenyl phosphate  (cytosol)
   Genes: WP_000242080.1 or WP_010715376.1 or HMPREF1336_RS07005 or HMPREF1336_RS10605
   MetaNetX MNXR55989

16. Teichoic acid glucose substituted export
   Peptidoglycan polymer (n-1 subunits) + Prenol-45n teichoic acid-glucose substituted ⇌ glycerol teichoic acid (n=45), linked, glucose substituted + Undecaprenyl phosphate  (cytosol)
   Genes: (HMPREF1336_RS06765 or HMPREF1336_RS12740) and (HMPREF1336_RS06770 or HMPREF1336_RS12735)
   MetaNetX MNXR28653

17. Teichoic acid unsubstituted export
   Peptidoglycan polymer (n-1 subunits) + Prenol-45n teichoic acid ⇌ glycerol teichoic acid (n=45), linked, unsubstituted + Undecaprenyl phosphate  (cytosol)
   Genes: (HMPREF1336_RS06765 or HMPREF1336_RS12740) and (HMPREF1336_RS06770 or HMPREF1336_RS12735)
   MetaNetX MNXR28652

18. Polyglycerol-phosphate alpha-glucosyltransferase
   Prenol-45n teichoic acid + 45 UDPglucose ⇌ 45 H+ + Prenol-45n teichoic acid-glucose substituted + 45 UDP  (cytosol)
   MetaNetX MNXR80491

19. Ethanolamine ammonia-lyase, EC 4.3.1.7
   Ethanolamine → Acetaldehyde + Ammonium  (cytosol)
   Genes: HMPREF1336_RS08270 or (WP_002363986.1 or HMPREF1336_RS08275) or (HMPREF1336_RS07355 or WP_002359782.1)
   Rhea 15316; KEGG R00749; MetaNetX MNXR97968

20. glucosamine-1-phosphate N-acetyltransferase, EC 2.3.1.157
   Acetyl-CoA + D-Glucosamine 1-phosphate → N-Acetyl-D-glucosamine 1-phosphate + CoA + H+  (cytosol)
   Genes: 1134793.3.2521_5_4.peg
   MetaNetX MNXR2417

21. glutamine synthetase (uaaAgld), EC 6.3.1.2
   ATP + Ammonium + Undecaprenyl-diphospho-N-acetylmuramoyl-(N-acetylglucosamine)-L-alanyl-D-glutamyl-L-lysyl-D-alanyl-D-alanine → ADP + H+ + phosphate + Undecaprenyl-diphospho-N-acetylmuramoyl-(N-acetylglucosamine)-L-alanyl-D-glutaminyl-L-lysyl-D-alanyl-D-alanine  (cytosol)
   Genes: HMPREF1336_RS12855
   MetaNetX MNXR83019

22. Hexadecanoyl(palmitoyl)-glycerol-3-phosphate O-acyltransferase
   Glycerol 3-phosphate + fa6coa,Iso-C16:0 CoA Isohexadecanoyl-CoA ⇌ 1-hexadecanoyl-sn-glycerol 3-phosphate + CoA  (cytosol)
   Genes: WP_002382346.1 or (HMPREF1336_RS08215 and HMPREF1336_RS14360)
   MetaNetX MNXR80496

23. isoheptadecanoyl-UDP-glucosyltransferase (monoglucosyl)
   1,2-Diisoheptadecanoyl-sn-glycerol + UDPglucose ⇌ H+ + Monoglucosyl-1,2 diisoheptadecanoylglycerol + UDP  (cytosol)
   MetaNetX MNXR80528

24. isoheptadecanoyl-UDP-glucosyltransferase (diglucosyl)
   Monoglucosyl-1,2 diisoheptadecanoylglycerol + UDPglucose ⇌ Diglucosyl-1,2 diisoheptadecanoylglycerol + H+ + UDP  (cytosol)
   MetaNetX MNXR80519

25. isoheptadecanoyl-lipoteichoic acid synthesis (n=24), linked, unsubstituted, EC 2.7.8.12
   24 CDPglycerol + Diglucosyl-1,2 diisoheptadecanoylglycerol ⇌ 24 CMP + 24 H+ + Isoheptadecanoyllipoteichoic acid (n=24), linked, unsubstituted  (cytosol)
   Genes: HMPREF1336_RS06735
   MetaNetX MNXR28749

26. Isoheptadecanoyl-lipoteichoic acid synthesis n=24 linked glucose substituted
   Isoheptadecanoyllipoteichoic acid (n=24), linked, unsubstituted + 24 UDPglucose ⇌ 24 H+ + Isoheptadecanoyllipoteichoic acid (n=24), linked, glucose substituted + 24 UDP  (cytosol)
   MetaNetX MNXR80537

27. Isoheptadecanoyl-lipoteichoic acid synthesis n=24 unlinked D-alanine substituted
   24 D-alanine + 24 ATP + Isoheptadecanoyllipoteichoic acid (n=24), linked, unsubstituted → 24 AMP + 24 H2O + Isoheptadecanoyllipoteichoic acid (n=24), linked, D-alanine substituted + 24 Diphosphate  (cytosol)
   Genes: HMPREF1336_RS05720
   MetaNetX MNXR28776

28. isoheptadecanoyl-lipoteichoic acid synthesis (n=24), linked, N-acetylglucosamine substituted, EC 2.7.8.-
   Isoheptadecanoyllipoteichoic acid (n=24), linked, unsubstituted + 24 UDP-N-acetyl-alpha-D-glucosamine(2-) ⇌ 24 H+ + Isoheptadecanoyllipoteichoic acid (n=24), linked, N-acetyl-D-glucosamine + 24 UDP  (cytosol)
   Genes: HMPREF1336_RS12675
   MetaNetX MNXR67457

29. phosphoglucosamine mutase, EC 5.4.2.10
   D-Glucosamine 1-phosphate ⇌ D-Glucosamine 6-phosphate  (cytosol)
   Genes: 1134793.3.1732_3.peg or 1134793.3.215_3.peg or 1134793.3.604_3.peg
   MetaNetX MNXR4183

30. Stearoyl-glycerol-3-phosphate O-acyltransferase
   Glycerol 3-phosphate + Stearoyl-CoA (n-C18:0CoA) → 1-octadecanoyl-sn-glycerol 3-phosphate + CoA  (cytosol)
   Genes: WP_002382346.1 or (HMPREF1336_RS14360 and HMPREF1336_RS08215)
   MetaNetX MNXR92341

31. Stearoyl-UDP-glucosyltransferase monoglucosyl
   1,2-Diacyl-sn-glycerol (dioctadecanoyl, n-C18:0) + UDPglucose → H+ + Monoglucosyl-1,2 distearoylglycerol + UDP  (cytosol)
   MetaNetX MNXR94335

32. Stearoyl-UDP-glucosyltransferase diglucosyl
   Monoglucosyl-1,2 distearoylglycerol + UDPglucose → Diglucosyl-1,2 distearoylglycerol + H+ + UDP  (cytosol)
   MetaNetX MNXR80518

33. stearoyl-lipoteichoic acid synthesis (n=24), linked, unsubstituted, EC 2.7.8.12
   24 CDPglycerol + Diglucosyl-1,2 distearoylglycerol ⇌ 24 CMP + 24 H+ + Stearoyllipoteichoic acid (n=24), linked, unsubstituted  (cytosol)
   Genes: HMPREF1336_RS06735
   MetaNetX MNXR28748

34. Stearoyl-lipoteichoic acsd synthesis n=24 linked glucose substituted
   Stearoyllipoteichoic acid (n=24), linked, unsubstituted + 24 UDPglucose ⇌ 24 H+ + Stearoyllipoteichoic acid (n=24), linked, glucose substituted + 24 UDP  (cytosol)
   MetaNetX MNXR80536

35. Stearoyl-lipoteichoic acid synthesis n=24 unlinked D-alanine substituted
   24 D-alanine + 24 ATP + Stearoyllipoteichoic acid (n=24), linked, unsubstituted → 24 AMP + 24 H2O + 24 Diphosphate + Stearoyllipoteichoic acid (n=24), linked, D-alanine substituted  (cytosol)
   Genes: HMPREF1336_RS05720
   MetaNetX MNXR28775

36. stearoyl-lipoteichoic acid synthesis (n=24), linked, N-acetylglucosamine substituted, EC 2.7.8.-
   Stearoyllipoteichoic acid (n=24), linked, unsubstituted + 24 UDP-N-acetyl-alpha-D-glucosamine(2-) ⇌ 24 H+ + Stearoyllipoteichoic acid (n=24), linked, N-acetyl-D-glucosamine + 24 UDP  (cytosol)
   Genes: HMPREF1336_RS12675
   MetaNetX MNXR67456

37. Tetradecanoyl-CoA(myristoyl)-glycerol-3-phosphate O-acyltransferase
   Glycerol 3-phosphate + Tetradecanoyl-CoA (n-C14:0CoA) ⇌ 1-tetradecanoyl-sn-glycerol 3-phosphate + CoA  (cytosol)
   Genes: WP_002382346.1 or (HMPREF1336_RS14360 and HMPREF1336_RS08215)
   MetaNetX MNXR28660

38. DTDP-4-Dehydrorhamnose 3, 5-Epimerase, EC 5.1.3.13
   dTDP-4-dehydro-6-deoxy-alpha-D-glucose(2-) → dTDP-4-dehydro-6-deoxy-L-mannose(2-)  (cytosol)
   Genes: WP_002356893.1 or HMPREF1336_RS12700
   MetaNetX MNXR74752

39. myristoyl-lipoteichoic acid synthesis (n=24), linked, unsubstituted, EC 2.7.8.12
   24 CDPglycerol + Diglucosyl-1,2 dimyristoylglycerol ⇌ 24 CMP + 24 H+ + Myristoyllipoteichoic acid (n=24), linked, unsubstituted  (cytosol)
   Genes: HMPREF1336_RS06735
   MetaNetX MNXR28747

40. Myristoyl-lipoteichoic acid synthesis n=24 unlinked D-alanine substituted
   24 D-alanine + 24 ATP + Myristoyllipoteichoic acid (n=24), linked, unsubstituted → 24 AMP + 24 H2O + Myristoyllipoteichoic acid (n=24), linked, D-alanine substituted + 24 Diphosphate  (cytosol)
   Genes: HMPREF1336_RS05720
   MetaNetX MNXR94336

41. myristoyl-lipoteichoic acid synthesis (n=24), linked, N-acetylglucosamine substituted, EC 2.7.8.-
   Myristoyllipoteichoic acid (n=24), linked, unsubstituted + 24 UDP-N-acetyl-alpha-D-glucosamine(2-) ⇌ 24 H+ + Myristoyllipoteichoic acid (n=24), linked, N-acetyl-D-glucosamine + 24 UDP  (cytosol)
   Genes: HMPREF1336_RS12675
   MetaNetX MNXR67455

42. palmitoyl-lipoteichoic acid synthesis (n=24), linked, unsubstituted, EC 2.7.8.12
   24 CDPglycerol + Diglucosyl-1,2 dipalmitoylglycerol ⇌ 24 CMP + 24 H+ + Palmitoyllipoteichoic acid (n=24), linked, unsubstituted  (cytosol)
   Genes: HMPREF1336_RS06735
   MetaNetX MNXR28746

43. Palmitoyl-lipoteichoic acid synthesis n=24 unlinked D-alanine substituted
   24 D-alanine + 24 ATP + Palmitoyllipoteichoic acid (n=24), linked, unsubstituted → 24 AMP + 24 H2O + Palmitoyllipoteichoic acid (n=24), linked, D-alanine substituted + 24 Diphosphate  (cytosol)
   Genes: HMPREF1336_RS05720
   MetaNetX MNXR28773

44. palmitoyl-lipoteichoic acid synthesis (n=24), linked, N-acetylglucosamine substituted, EC 2.7.8.-
   Palmitoyllipoteichoic acid (n=24), linked, unsubstituted + 24 UDP-N-acetyl-alpha-D-glucosamine(2-) ⇌ 24 H+ + Palmitoyllipoteichoic acid (n=24), linked, N-acetyl-D-glucosamine + 24 UDP  (cytosol)
   Genes: HMPREF1336_RS12675
   MetaNetX MNXR67454

45. anteisopentadecanoyl-lipoteichoic acid synthesis (n=24), linked, unsubstituted, EC 2.7.8.12
   24 CDPglycerol + Diglucosyl-1,2 dianteisopentadecanoylglycerol ⇌ Anteisopentadecanoyllipoteichoic acid (n=24), linked, unsubstituted + 24 CMP + 24 H+  (cytosol)
   Genes: HMPREF1336_RS06735
   MetaNetX MNXR28753

46. Anteisopentadecanoyl-lipoteichoic acid synthesis n=24 unlinked D-alanine substituted
   Anteisopentadecanoyllipoteichoic acid (n=24), linked, unsubstituted + 24 D-alanine + 24 ATP → Anteisopentadecanoyllipoteichoic acid (n=24), linked, D-alanine substituted + 24 AMP + 24 H2O + 24 Diphosphate  (cytosol)
   Genes: HMPREF1336_RS05720
   MetaNetX MNXR80543

47. anteisopentadecanoyl-lipoteichoic acid synthesis (n=24), linked, N-acetylglucosamine substituted, EC 2.7.8.-
   Anteisopentadecanoyllipoteichoic acid (n=24), linked, unsubstituted + 24 UDP-N-acetyl-alpha-D-glucosamine(2-) ⇌ Anteisopentadecanoyllipoteichoic acid (n=24), linked, N-acetyl-D-glucosamine + 24 H+ + 24 UDP  (cytosol)
   Genes: HMPREF1336_RS12675
   MetaNetX MNXR67461

48. anteisoheptadecanoyl-lipoteichoic acid synthesis (n=24), linked, unsubstituted, EC 2.7.8.12
   24 CDPglycerol + Diglucosyl-1,2 dianteisoheptadecanoylglycerol ⇌ Anteisoheptadecanoyllipoteichoic acid (n=24), linked, unsubstituted + 24 CMP + 24 H+  (cytosol)
   Genes: HMPREF1336_RS06735
   MetaNetX MNXR28750

49. Anteisoheptadecanoyl-lipoteichoic acid synthesis n=24 linked glucose substituted
   Anteisoheptadecanoyllipoteichoic acid (n=24), linked, unsubstituted + 24 UDPglucose ⇌ Anteisoheptadecanoyllipoteichoic acid (n=24), linked, glucose substituted + 24 H+ + 24 UDP  (cytosol)
   MetaNetX MNXR80538

50. Anteisoheptadecanoyl-lipoteichoic acid synthesis n=24 unlinked D-alanine substituted
   Anteisoheptadecanoyllipoteichoic acid (n=24), linked, unsubstituted + 24 D-alanine + 24 ATP → Anteisoheptadecanoyllipoteichoic acid (n=24), linked, D-alanine substituted + 24 AMP + 24 H2O + 24 Diphosphate  (cytosol)
   Genes: HMPREF1336_RS05720
   MetaNetX MNXR28777

51. anteisoheptadecanoyl-lipoteichoic acid synthesis (n=24), linked, N-acetylglucosamine substituted, EC 2.7.8.-
   Anteisoheptadecanoyllipoteichoic acid (n=24), linked, unsubstituted + 24 UDP-N-acetyl-alpha-D-glucosamine(2-) ⇌ Anteisoheptadecanoyllipoteichoic acid (n=24), linked, N-acetyl-D-glucosamine + 24 H+ + 24 UDP  (cytosol)
   Genes: HMPREF1336_RS12675
   MetaNetX MNXR67458

52. isotetradecanoyl-lipoteichoic acid synthesis (n=24), linked, unsubstituted, EC 2.7.8.12
   24 CDPglycerol + Diglucosyl-1,2 diisotetradecanoylglycerol ⇌ 24 CMP + 24 H+ + Isotetradecanoyllipoteichoic acid (n=24), linked, unsubstituted  (cytosol)
   Genes: HMPREF1336_RS06735
   MetaNetX MNXR28751

53. Isotetradecanoyl-lipoteichoic acid synthesis n=24 unlinked D-alanine substituted
   24 D-alanine + 24 ATP + Isotetradecanoyllipoteichoic acid (n=24), linked, unsubstituted → 24 AMP + 24 H2O + Isotetradecanoyllipoteichoic acid (n=24), linked, D-alanine substituted + 24 Diphosphate  (cytosol)
   Genes: HMPREF1336_RS05720
   MetaNetX MNXR28778

54. isotetradecanoyl-lipoteichoic acid synthesis (n=24), linked, N-acetylglucosamine substituted, EC 2.7.8.-
   Isotetradecanoyllipoteichoic acid (n=24), linked, unsubstituted + 24 UDP-N-acetyl-alpha-D-glucosamine(2-) ⇌ 24 H+ + Isotetradecanoyllipoteichoic acid (n=24), linked, N-acetyl-D-glucosamine + 24 UDP  (cytosol)
   Genes: HMPREF1336_RS12675
   MetaNetX MNXR67459

55. isopentadecanoyl-lipoteichoic acid synthesis (n=24), linked, unsubstituted, EC 2.7.8.12
   24 CDPglycerol + Diglucosyl-1,2 diisopentadecanoylglycerol ⇌ 24 CMP + 24 H+ + Isopentadecanoyllipoteichoic acid (n=24), linked, unsubstituted  (cytosol)
   Genes: HMPREF1336_RS06735
   MetaNetX MNXR28752

56. Isopentadecanoyl-lipoteichoic acid synthesis n=24 unlinked D-alanine substituted
   24 D-alanine + 24 ATP + Isopentadecanoyllipoteichoic acid (n=24), linked, unsubstituted → 24 AMP + 24 H2O + Isopentadecanoyllipoteichoic acid (n=24), linked, D-alanine substituted + 24 Diphosphate  (cytosol)
   Genes: HMPREF1336_RS05720
   MetaNetX MNXR28779

57. isopentadecanoyl-lipoteichoic acid synthesis (n=24), linked, N-acetylglucosamine substituted, EC 2.7.8.-
   Isopentadecanoyllipoteichoic acid (n=24), linked, unsubstituted + 24 UDP-N-acetyl-alpha-D-glucosamine(2-) ⇌ 24 H+ + Isopentadecanoyllipoteichoic acid (n=24), linked, N-acetyl-D-glucosamine + 24 UDP  (cytosol)
   Genes: HMPREF1336_RS12675
   MetaNetX MNXR67460

58. isohexadecanoyl-lipoteichoic acid synthesis (n=24), linked, unsubstituted, EC 2.7.8.12
   24 CDPglycerol + Diglucosyl-1,2 diisohexadecanoylglycerol ⇌ 24 CMP + 24 H+ + Isohexadecanoyllipoteichoic acid (n=24), linked, unsubstituted  (cytosol)
   Genes: HMPREF1336_RS06735
   MetaNetX MNXR28754

59. Isohexadecanoyl-lipoteichoic acid synthesis n=24 unlinked D-alanine substituted
   24 D-alanine + 24 ATP + Isohexadecanoyllipoteichoic acid (n=24), linked, unsubstituted → 24 AMP + 24 H2O + Isohexadecanoyllipoteichoic acid (n=24), linked, D-alanine substituted + 24 Diphosphate  (cytosol)
   Genes: HMPREF1336_RS05720
   MetaNetX MNXR28781

60. isohexadecanoyl-lipoteichoic acid synthesis (n=24), linked, N-acetylglucosamine substituted, EC 2.7.8.-
   Isohexadecanoyllipoteichoic acid (n=24), linked, unsubstituted + 24 UDP-N-acetyl-alpha-D-glucosamine(2-) ⇌ 24 H+ + Isohexadecanoyllipoteichoic acid (n=24), linked, N-acetyl-D-glucosamine + 24 UDP  (cytosol)
   Genes: HMPREF1336_RS12675
   MetaNetX MNXR67462

61. UDP-N-acetylenolpyruvoylglucosamine reductase, EC 1.1.1.158
   H+ + NADPH + UDP-N-acetyl-3-O-(1-carboxyvinyl)-D-glucosamine → NADP+ + UDP-N-acetylmuramate  (cytosol)
   Genes: WP_002356404.1 or HMPREF1336_RS05780
   MetaNetX MNXR55988

62. UDP-N-acetylmuramoyl-L-alanine synthetase, EC 6.3.2.8
   L-alanine + ATP + UDP-N-acetylmuramate → ADP + H+ + phosphate + UDP-N-acetylmuramoyl-L-alanine  (cytosol)
   Genes: HMPREF1336_RS13495
   MetaNetX MNXR55986

63. UDP-N-acetylmuramoyl-L-alanyl-D-glutamate synthetase, EC 6.3.2.9
   ATP + D-Glutamate + UDP-N-acetylmuramoyl-L-alanine → ADP + H+ + phosphate + UDP-N-acetylmuramoyl-L-alanyl-D-glutamate  (cytosol)
   Genes: HMPREF1336_RS19030 or WP_002383405.1
   MetaNetX MNXR5205

64. UDP-N-acetylmuramoyl-L-alanyl-D-glutamate:L-lysine ligase
   ATP + L-lysine + UDP-N-acetylmuramoyl-L-alanyl-D-glutamate ⇌ ADP + H+ + phosphate + UDP-N-acetylmuramoyl-L-alanyl-alpha-D-glutamyl-L-lysine  (cytosol)
   Genes: WP_002382474.1 or HMPREF1336_RS15305

65. UDP-N-acetylmuramoyl-L-alanyl-D-glutamyl-meso-2,6-diaminopimelate synthetase, EC 6.3.2.13
   meso-2,6-Diaminoheptanedioate + ATP + UDP-N-acetylmuramoyl-L-alanyl-D-glutamate → ADP + H+ + phosphate + UDP-N-acetylmuramoyl-L-alanyl-D-gamma-glutamyl-meso-2,6-diaminopimelate  (cytosol)
   Genes: WP_002415877.1
   MetaNetX MNXR5186

66. UDP-N-acetylmuramoyl-L-alanyl-D-glutamyl-meso-2,6-diaminopimeloyl-D-alanyl-D-alanine synthetase, EC 6.3.2.15
   D-Alanyl-D-alanine + ATP + UDP-N-acetylmuramoyl-L-alanyl-D-gamma-glutamyl-meso-2,6-diaminopimelate → ADP + H+ + phosphate + UDP-N-acetylmuramoyl-L-alanyl-D-glutamyl-meso-2,6-diaminopimeloyl-D-alanyl-D-alanine  (cytosol)
   Genes: WP_002355722.1
   MetaNetX MNXR5251

67. Undecaprenyl diphosphate synthase, EC 2.5.1.31
   Farnesyl diphosphate + 8 Isopentenyl diphosphate → 8 Diphosphate + Undecaprenyl diphosphate  (cytosol)
   Genes: HMPREF1336_RS06725
   MetaNetX MNXR55990

Subsystem: Cell wall biosynthesis